# De Novo Triacylglycerol Biosynthesis TG(14:0/16:1(9Z)/14:0) (PW133632)

Organism: Mus musculus
Category: Metabolic
Propagated by homology from PW017285

## Reactions among these elements
1. Dihydroxyacetone phosphate + NADH => Glycerol 3-phosphate + NAD; catalysed by Glycerol-3-phosphate dehydrogenase [NAD(+)], cytoplasmic (Gpd1)
2. Tetradecanoyl-CoA  + Glycerol 3-phosphate => Coenzyme A + LysoPA(14:0/0:0); catalysed by Glycerol-3-phosphate acyltransferase (Gpam), glycerol-3-phosphate acyltransferase
3. LysoPA(14:0/0:0) + Palmitoleyl-CoA => Coenzyme A + PA(14:0/16:1(9Z)); catalysed by 1-Acyl-sn-glycerol-3-phosphate acyltransferase (Agpat2)
4. PA(14:0/16:1(9Z)) + Water => DG(14:0/16:1(9Z)/0:0) + Phosphate; catalysed by Phosphatidate phosphatase (Lpin1)
5. DG(14:0/16:1(9Z)/0:0) + Tetradecanoyl-CoA  => TG(14:0/16:1(9Z)/14:0) + Coenzyme A; catalysed by Diacylglycerol O-acyltransferase

## Proteins
Glycerol-3-phosphate dehydrogenase [NAD(+)], cytoplasmic (Gpd1, P13707)

## Metabolites
Coenzyme A; DG(14:0/16:1(9Z)/0:0); Dihydroxyacetone phosphate; Glycerol 3-phosphate; Hydrogen Ion; LysoPA(14:0/0:0); NAD; NADH; PA(14:0/16:1(9Z)); Palmitoleyl-CoA; Phosphate; Tetradecanoyl-CoA ; TG(14:0/16:1(9Z)/14:0); Water

## Summary
A triglyceride (TG, triacylglycerol, TAG, or triacylglyceride) is an ester derived from glycerol and three fatty acids. Triglycerides are the main constituents of body fat in humans and other animals, as well as vegetable fat. They are also present in the blood to enable the bidirectional transference of adipose fat and blood glucose from the liver, and are a major component of human skin oils. (Wikipedia) De novo biosynthesis of triglycerides is also known as the phosphatidic acid pathway, and it is mainly associated with the liver and adipose tissue. All membrane-localized enzymes are coloured dark green in the image. First, dihydroxyacetone phosphate (or glycerone phosphate) from glycolysis is used by the cytosolic enzyme glycerol-3-phosphate dehydrogenase [NAD(+)] to synthesize sn-glycerol 3-phosphate. Second, the mitochondrial outer membrane enzyme glycerol-3-phosphate acyltransferase esterifies an acyl-group to the sn-1 position of sn-glycerol 3-phosphate to form 1-acyl-sn-glycerol 3-phosphate (lysophosphatidic acid or LPA). The next three steps are localized to the endoplasmic reticulum membrane. The enzyme 1-acyl-sn-glycerol-3-phosphate acyltransferase converts LPA into phosphatidic acid (1,2-diacyl-sn-glycerol 3-phosphate) by esterifying an acyl-group to the sn-2 position of the glycerol backbone. Next, magnesium-dependent phosphatidate phosphatase catalyzes the conversion of phosphatidic acid into diacylglycerol. Last, the enzyme diacylglycerol O-acyltransferase synthesizes triacylglycerol from diacylglycerol and a fatty acyl-CoA.